GTP Degradation and Molybdenum Cofactor Biosynthesis (SMP0465272)

Organism: Moraxella catarrhalis RH4
Category: Metabolite Pathway / Metabolic
Propagated by homology from SMP0001902

Description:
GTP, produced in the nucleotide de novo biosyntheis pathway, interacts with a water molecule through a GTP cyclohydrolase resulting in a formate, hydrogen ion and a 7,8-dihydroneopterin 3'-triphosphate. The latter compound interacts with a water molecule through a dihydroneopterin triphosphate pyrophosphohydrolase resulting in the release of a pyrophosphate, a hydrogen ion and a 7,8-dihydroneopterin 3'-phosphate. The latter compound interacts with water spontaneously resulting in the release of a phosphate and a 7,8 dihydroneopterin. The latter compound interacts with a dihydroneopterin aldolase resulting in the release of a glycolaldehyde and a 6-hydroxymethyl-7,8-dihydropterin. This compound then is then diphosphorylated by reacting with a ATP driven 6-hydroxymethyl-7,8-dihydropterin pyrophosphokinase resulting in the release of a hydrogen ion, an AMP and 6-hydroxymethyl-7,8-dihydropterin diphosphate. GTP interacts with a cyclic pyranopterin monophosphate synthase resulting in the release of a diphosphate and a cyclic pyranopterin phosphate. The latter compound interacts with a thiocarboxylated small subunit of molybdopterin synthase (a protein) and a water molecule through a molybdopterin synthase resulting in the release of 4 hydrogen ions, 2 small subunits of molybdopterin synthase and a molybdopterin. The molybdopterin interacts with an ATP and a hydrogen ion through a molybdopterin adenylyltransferase resulting in the release of a diphosphate and a molybdopterin adenine dinucleotide. The latter compound is then metabolized by a hydrogen ion and a molybdate through a molybdopterin molybdenumtransferase resulting in the release of an AMP, a water molecule and a molybdopterin cofactor. The molybdopterin cofactor can procede to the guanylyl molybdenum cofactor biosynthesis pathway or it can be metabolized into a cytidylyl molybdenum cofactor by interacting with a CTP and a hydrogen ion through a molybdenym cofactor cytidylyltransferase resulting in the release of a pyrophosphate and a cytidyllyl molybdenum cofactor